One subsystem of 210.8698 (emmamglass/Bacterial_Pathogens_GENRE_Database), a genome-scale metabolic model of Helicobacter pylori: 19 reactions and 21 genes.
The model file names no subsystems; reactions are grouped by the subsystem or pathway that their identifiers have in BiGG, VMH, KEGG or MetaCyc, so a group may be only a fragment of its pathway.
Gene identifiers with a prefix, such as ipo:Ilyop_1568, appear to be sequence matches in KEGG and can belong to other species.

- Pretyrosine + H+ → L-Phenylalanine + H2O + CO2 in the cytosol. L-Arogenate hydro-lyase (decarboxylating) (EC 4.2.1.51, 4.2.1.91), encoded by ipo:Ilyop_1568 or lri:NCTC12151_00836.
- Oxaloacetate + Pretyrosine ⇌ L-Aspartate + Prephenate in the cytosol. L-arogenate:2-oxoglutarate aminotransferase (EC 2.6.1.57, 2.6.1.78), encoded by mdv:C5Q96_00430.
- Prephenate + H+ → H2O + CO2 + Phenylpyruvate in the cytosol. Prephenate Dehydratase (EC 4.2.1.51, 4.2.1.91), encoded by ipo:Ilyop_1568 or lri:NCTC12151_00836.
- NAD + Prephenate → NADH + CO2 + p-hydroxyphenylpyruvate in the cytosol. Prephenate Dehydrogenase (EC 1.3.1.12), encoded by hpv:HPV225_1418.
- Shikimate + ATP ⇌ 3-phosphoshikimate + ADP + H+ in the cytosol. ATP:shikimate 3-phosphotransferase (EC 2.7.1.71), encoded by hpp:HPP12_0156.
- Phosphoenolpyruvate + 3-phosphoshikimate → 5-O--1-Carboxyvinyl-3-phosphoshikimate + Phosphate in the cytosol. 3-Phosphoshikimate 1-Carboxyvinyltransferase (EC 2.5.1.19), encoded by hph:HPLT_05210 or rar:RIA_1481.
- 5-O--1-Carboxyvinyl-3-phosphoshikimate → Phosphate + Chorismate in the cytosol. Chorismate Synthase (EC 4.2.3.5), encoded by hpx:HMPREF0462_0722.
- L-Glutamine + Chorismate → Anthranilate + Pyruvate + L-Glutamate + H+ in the cytosol. ANS (EC 4.1.3.27), encoded by heb:U063_0325 or hpo:HMPREF4655_21475.
- Anthranilate + PRPP → PPi + H+ + N-5-phosphoribosyl-anthranilate in the cytosol. ANPRT (EC 2.4.2.18), encoded by daa:AKL17_1428 or heb:U063_0326.
- N-5-phosphoribosyl-anthranilate ⇌ 1-(2-carboxyphenylamino)-1-deoxyribulose 5-phosphate in the cytosol. Pra Isomerase (EC 5.3.1.24), encoded by hpc:HPPC_06290.
- 1-(2-carboxyphenylamino)-1-deoxyribulose 5-phosphate + H+ → H2O + CO2 + Indoleglycerol phosphate in the cytosol. 1-(2-Carboxyphenylamino)-1-deoxy-D-ribulose-5-phosphate (EC 4.1.1.48), encoded by hpn:HPIN_01250 or hpc:HPPC_06290.
- Indoleglycerol phosphate ⇌ indol + Glyceraldehyde3-phosphate in the cytosol. (1S,2R)-1-C-(Indol-3-Yl)Glycerol 3-Phosphate D-Glyceraldehyde-3-Phosphate-Lyase (EC 4.1.2.8, 4.2.1.20), encoded by hpp:HPP12_1244 or hpyi:K750_01985.
- L-Serine + indol → L-Tryptophan + H2O in the cytosol. L-Serine hydro-lyase (adding indoleglycerol-phosphate) (EC 4.2.1.122, 4.2.1.20), encoded by hpp:HPP12_1244 or hpyi:K750_01985.
- NH3 + Chorismate → H2O + Pyruvate + H+ + Anthranilate in the cytosol. Chorismate Pyruvate-Lyase (Amino-Accepting; Anthranilate-Forming) (EC 4.1.3.27), encoded by heb:U063_0325 or hpo:HMPREF4655_21475.
- Chorismate → Prephenate in the cytosol. Chorismate Mutase (EC 5.4.99.5), encoded by hpm:HPSJM_01570.
- NADP + Shikimate ⇌ NADPH + H+ + 3-Dehydroshikimate in the cytosol. Shikimate 5-Dehydrogenase (EC 1.1.1.25, 1.1.1.282), encoded by hpn:HPIN_06600.
- 5-Dehydroquinate ⇌ 3-Dehydroshikimate + H2O in the cytosol. 3-DEHYDROQUINATE-DEHYDRATASE-RXN (EC 4.2.1.10), encoded by hpy:HP1038.
- H2O + Phosphoenolpyruvate + D-Erythrose4-phosphate → Phosphate + DAHP in the cytosol. Dahpsyn-Rxn.N (EC 2.5.1.54, 4.1.2.15), encoded by hpya:HPAKL117_00655.
- DAHP → Phosphate + 5-Dehydroquinate in the cytosol. 3-Dehydroquinate-Synthase-Rxn.D (EC 4.2.3.4), encoded by hen:HPSNT_01600.

Subsystem: Phenylalanine, tyrosine and tryptophan biosynthesis